Cardiolipin Biosynthesis CL(a-13:0/a-17:0/i-14:0/18:2(9Z,11Z)) (SMP0044431, PW045335)

Organism: Homo sapiens
Category: Disease

Description
Cardiolipin (CL) is an important component of the inner mitochondrial membrane where it constitutes about 20% of the total lipid composition. It is essential for the optimal function of numerous enzymes that are involved in mitochondrial energy metabolism. (Wikipedia) Cardiolipin biosynthesis occurs mainly in the mitochondria, but there also exists an alternative synthesis route for CDP-diacylglycerol that takes place in the endoplasmic reticulum. This second route may supplement this pathway. All membrane-localized enzymes are coloured dark green in the image. First, dihydroxyacetone phosphate (or glycerone phosphate) from glycolysis is used by the cytosolic enzyme glycerol-3-phosphate dehydrogenase [NAD(+)] to synthesize sn-glycerol 3-phosphate. Second, the mitochondrial outer membrane enzyme glycerol-3-phosphate acyltransferase esterifies an acyl-group to the sn-1 position of sn-glycerol 3-phosphate to form 1-acyl-sn-glycerol 3-phosphate (lysophosphatidic acid or LPA). Third, the enzyme 1-acyl-sn-glycerol-3-phosphate acyltransferase converts LPA into phosphatidic acid (PA or 1,2-diacyl-sn-glycerol 3-phosphate) by esterifying an acyl-group to the sn-2 position of the glycerol backbone. PA is then transferred to the inner mitochondrial membrane to continue cardiolipin synthesis. Fourth, magnesium-dependent phosphatidate cytidylyltransferase catalyzes the conversion of PA into CDP-diacylglycerol. Fifth, CDP-diacylglycerol--glycerol-3-phosphate 3-phosphatidyltransferase synthesizes phosphatidylglycerophosphate (PGP). Sixth, phosphatidylglycerophosphatase and protein-tyrosine phosphatase dephosphorylates PGP to form phosphatidylglycerol (PG). Last, cardiolipin synthase catalyzes the synthesis of cardiolipin by transferring a phosphatidyl group from a second CDP-diacylglycerol to PG. It requires a divalent metal cation cofactor. Newly synthesized cardiolipins undergo remodeling, a process carried out by the enzyme tafazzin. A mutated tafazzin gene disrupts this post-synthetic remodeling and causes Barth syndrome (BTHS), an X-linked human disease (PMID: 16973164). BTHS patients seem to lack acyl specificity and consequently, many potential cardiolipin species can exist (PMID: 16226238).

Reactions and transport
1. NADH + Dihydroxyacetone phosphate + Hydrogen Ion => NAD + Glycerol 3-phosphate; enzyme: Glycerol-3-phosphate dehydrogenase [NAD(+)], cytoplasmic (GPD1)
2. Anteisotridecanoyl-CoA + Glycerol 3-phosphate => Coenzyme A + LPA(a-13:0/0:0); enzyme: Glycerol-3-phosphate acyltransferase 1, mitochondrial (GPAM)
3. Anteisoheptadecanoyl-CoA + LPA(a-13:0/0:0) => Coenzyme A + PA(a-13:0/a-17:0); enzyme: 1-acyl-sn-glycerol-3-phosphate acyltransferase epsilon (AGPAT5)
4. Cytidine triphosphate + PA(a-13:0/a-17:0) => CDP-DG(a-13:0/a-17:0) + Pyrophosphate; enzyme: Phosphatidate cytidylyltransferase 2 (CDS2); EC 2.7.7.41
5. CDP-DG(a-13:0/a-17:0) + Glycerol 3-phosphate => Cytidine monophosphate + PGP(a-13:0/a-17:0); enzyme: CDP-diacylglycerol--glycerol-3-phosphate 3-phosphatidyltransferase, mitochondrial (PGS1); EC 2.7.8.5
6. Water + PGP(a-13:0/a-17:0) => PG(a-13:0/a-17:0) + Phosphate; enzyme: Phosphatidylglycerophosphatase and protein-tyrosine phosphatase 1 (PTPMT1)
7. PG(a-13:0/a-17:0) + CDP-DG(i-14:0/18:2(9Z,11Z)) => Cytidine monophosphate + CL(a-13:0/a-17:0/i-14:0/18:2(9Z,11Z)); enzyme: Cardiolipin synthase (CRLS1)

Linked pathways
Glycolysis via Dihydroxyacetone phosphate

Proteins
Phosphatidate cytidylyltransferase 2 (CDS2, O95674); Cardiolipin synthase (CRLS1, Q9UJA2); CDP-diacylglycerol--glycerol-3-phosphate 3-phosphatidyltransferase, mitochondrial (PGS1, Q32NB8); Glycerol-3-phosphate acyltransferase 1, mitochondrial (GPAM, Q9HCL2); Glycerol-3-phosphate dehydrogenase [NAD(+)], cytoplasmic (GPD1, P21695); Phosphatidylglycerophosphatase and protein-tyrosine phosphatase 1 (PTPMT1, Q8WUK0); 1-acyl-sn-glycerol-3-phosphate acyltransferase epsilon (AGPAT5, Q9NUQ2)

Metabolites
Anteisoheptadecanoyl-CoA; Anteisotridecanoyl-CoA; CDP-DG(a-13:0/a-17:0); CDP-DG(i-14:0/18:2(9Z,11Z)); CL(a-13:0/a-17:0/i-14:0/18:2(9Z,11Z)); Coenzyme A; Cytidine monophosphate; Cytidine triphosphate; Dihydroxyacetone phosphate; Glycerol 3-phosphate; Hydrogen Ion; LPA(a-13:0/0:0); NAD; NADH; PA(a-13:0/a-17:0); PG(a-13:0/a-17:0); PGP(a-13:0/a-17:0); Phosphate; Pyrophosphate; Water

References
PMID 16678169, PMID 21173190, PMID 22409430, PMID 18238778, PMID 16460752, PMID 24549054, PMID 7772607, PMID 14702039, PMID 17974005